Cardiolipin Biosynthesis CL(16:0/16:0/20:3(8Z,11Z,14Z)/20:4(8Z,11Z,14Z,17Z)) (SMP0083454, PW084472)

Organism: Caenorhabditis elegans
Category: Metabolite Pathway / Metabolic

Summary:
Cardiolipin (CL) is an important component of the inner mitochondrial membrane where it constitutes about 20% of the total lipid composition. It is essential for the optimal function of numerous enzymes that are involved in mitochondrial energy metabolism (Wikipedia). Cardiolipin biosynthesis occurs mainly in the mitochondria, but there also exists an alternative synthesis route for CDP-diacylglycerol that takes place in the endoplasmic reticulum. This second route may supplement this pathway. All membrane-localized enzymes are coloured dark green in the image. First, dihydroxyacetone phosphate (or glycerone phosphate) from glycolysis is used by the cytosolic enzyme glycerol-3-phosphate dehydrogenase [NAD(+)] to synthesize sn-glycerol 3-phosphate. Second, the mitochondrial outer membrane enzyme glycerol-3-phosphate acyltransferase esterifies an acyl-group to the sn-1 position of sn-glycerol 3-phosphate to form 1-acyl-sn-glycerol 3-phosphate (lysophosphatidic acid or LPA). Third, the enzyme 1-acyl-sn-glycerol-3-phosphate acyltransferase converts LPA into phosphatidic acid (PA or 1,2-diacyl-sn-glycerol 3-phosphate) by esterifying an acyl-group to the sn-2 position of the glycerol backbone. PA is then transferred to the inner mitochondrial membrane to continue cardiolipin synthesis. Fourth, magnesium-dependent phosphatidate cytidylyltransferase catalyzes the conversion of PA into CDP-diacylglycerol. Fifth, CDP-diacylglycerol--glycerol-3-phosphate 3-phosphatidyltransferase synthesizes phosphatidylglycerophosphate (PGP). Sixth, phosphatidylglycerophosphatase and protein-tyrosine phosphatase dephosphorylates PGP to form phosphatidylglycerol (PG). Last, cardiolipin synthase catalyzes the synthesis of cardiolipin by transferring a phosphatidyl group from a second CDP-diacylglycerol to PG.

Steps:
1. NADH + Dihydroxyacetone phosphate + Hydrogen Ion => NAD + Glycerol 3-phosphate; catalyst: Glycerol-3-phosphate dehydrogenase [NAD(+)], cytoplasmic (gpdh-2)
2. Palmityl-CoA + Glycerol 3-phosphate => Coenzyme A + LPA(16:0/0:0); catalyst: Probable glycerol-3-phosphate acyltransferase, mitochondrial (acl-6)
3. Palmityl-CoA + LPA(16:0/0:0) => Coenzyme A + PA(16:0/16:0); catalyst: Putative 1-acyl-sn-glycerol-3-phosphate acyltransferase acl-1 (acl-1)
4. Transport: PA(16:0/16:0) [Mitochondrial Outer Membrane] => PA(16:0/16:0) [Mitochondrial Inner Membrane]
5. Cytidine triphosphate + PA(16:0/16:0) => Pyrophosphate + CDP-DG(16:0/16:0); catalyst: Phosphatidate cytidylyltransferase (cdgs-1); EC 2.7.7.41
6. Glycerol 3-phosphate + CDP-DG(16:0/16:0) => Cytidine monophosphate + PGP(16:0/16:0); catalyst: CDP-diacylglycerol--glycerol-3-phosphate 3-phosphatidyltransferase (pgs-1); EC 2.7.8.5
7. Water + PGP(16:0/16:0) => PG(16:0/16:0) + Phosphate; catalyst: Uncharacterized protein (F13D11.3)
8. CDP-DG(20:3(8Z,11Z,14Z)/20:4(8Z,11Z,14Z,17Z)) + PG(16:0/16:0) => Cytidine monophosphate + CL(16:0/16:0/20:3(8Z,11Z,14Z)/20:4(8Z,11Z,14Z,17Z)); catalyst: Probable cardiolipin synthase (CMP-forming) (crls-1)

Linked pathways:
Glycolysis via Dihydroxyacetone phosphate

Proteins:
Probable glycerol-3-phosphate dehydrogenase 2 (gpdh-2, P34517); Probable cardiolipin synthase (CMP-forming) (crls-1, O01916); Uncharacterized protein (F13D11.3, Q19388); CDP-diacylglycerol--glycerol-3-phosphate 3-phosphatidyltransferase (pgs-1, Q9BL79); Phosphatidate cytidylyltransferase (cdgs-1, P53439); Putative 1-acyl-sn-glycerol-3-phosphate acyltransferase acl-1 (acl-1, Q93841); Probable glycerol-3-phosphate acyltransferase, mitochondrial (acl-6, Q22949)

Metabolites:
CDP-DG(16:0/16:0); CDP-DG(20:3(8Z,11Z,14Z)/20:4(8Z,11Z,14Z,17Z)); CL(16:0/16:0/20:3(8Z,11Z,14Z)/20:4(8Z,11Z,14Z,17Z)); Coenzyme A; Cytidine monophosphate; Cytidine triphosphate; Dihydroxyacetone phosphate; Glycerol 3-phosphate; Hydrogen Ion; LPA(16:0/0:0); NAD; NADH; PA(16:0/16:0); PG(16:0/16:0); PGP(16:0/16:0); Palmityl-CoA; Phosphate; Pyrophosphate; Water

References:
PMID 22409430, PMID 28978773, PMID 26121959, PMID 7906398, PMID 9851916, PMID 24449268